coenzyme A biosynthesis I (prokaryotic) in Megasphaera elsdenii
Subsystem of Generated by homology with MetaCyc database (JunGeng/Microbiota-D3), a genome-scale metabolic model of Megasphaera elsdenii. It holds 4 reactions and 3 genes.

- (R)-4'-phosphopantothenate + CTP + L-cysteine -> CMP + diphosphate + H+ + (R)-4'-phosphopantothenoyl-L-cysteine in the system. phosphopantothenoylcysteine synthetase (EC 6.3.2.5), encoded by WP_027894639.1.
- H+ + (R)-4'-phosphopantothenoyl-L-cysteine -> CO2 + 4'-phosphopantetheine in the system. phosphopantothenoylcysteine decarboxylase;4'-phosphopantothenoylcysteine decarboxylase (EC 4.1.1.36), encoded by WP_027894639.1.
- ATP + 4'-phosphopantetheine + H+ -> 3'-dephospho-CoA + diphosphate in the system. 4'-phosphopantetheine adenylyltransferase;pantetheine-phosphate adenylyltransferase;4'-phosphopantotheine adenylyltransferase (EC 2.7.7.3), encoded by WP_054336247.1 or WP_054336863.1.
- ATP + 3'-dephospho-CoA -> ADP + coenzyme A + H+ in the system. dephospho-CoA kinase (EC 2.7.1.24), encoded by WP_054336863.1.

Genes: WP_054336863.1, WP_027894639.1, WP_054336247.1